FNEB7-bin-3 (celawson87/reverseEcology): Primary bile acid biosynthesis
Organism: an organism or community that the file does not name
6 reactions and 2 genes.
The model file names no subsystems; reactions are grouped by the subsystem or pathway that their identifiers have in BiGG, VMH, KEGG or MetaCyc, so a group may be only a fragment of its pathway.

1. chenodeoxycholoyltaurine amidohydrolase (rxn02796_c), EC 3.5.1.24, 3.5.1.74
   H2O + Taurochenodeoxycholate <=> Taurine + Chenodiol  (cytosol)
   Genes: FNEB7-bin-3_CDS_7228

2. Taurocholate amidohydrolase (rxn02015_c), EC 3.5.1.24
   H2O + Taurocholate <=> Taurine + Cholate  (cytosol)
   Genes: FNEB7-bin-3_CDS_7228

3. Glycocholate amidohydrolase (rxn04068_c), EC 3.5.1.24
   H2O + Glycocholate <=> Glycine + Cholate  (cytosol)
   Genes: FNEB7-bin-3_CDS_7228

4. Glycochenodeoxycholate amidohydrolase (rxn02795_c), EC 3.5.1.24
   H2O + Glycochenodeoxycholate <=> Glycine + Chenodiol  (cytosol)
   Genes: FNEB7-bin-3_CDS_7228

5. 3alpha 7alpha 12alpha 24 tetrahydroxy 5beta cholestanoyl CoA NAD oxidoreductase (rxn03289_c), EC 1.1.1.35
   NAD + 3alpha,7alpha,12alpha,24-Tetrahydroxy-5beta-cholestanoyl-CoA <=> NADH + H+ + 3alpha,7alpha,12alpha-Trihydroxy-5beta-24-oxocholestanoyl-CoA  (cytosol)
   Genes: FNEB7-bin-3_CDS_6409

6. 3alpha 7alpha 24 trihydroxy 5beta cholestanoyl CoA NAD oxidoreductase (rxn03287_c), EC 1.1.1.35
   NAD + 3alpha,7alpha,24-Trihydroxy-5beta-cholestanoyl-CoA <=> NADH + H+ + 3alpha,7alpha-Dihydroxy-5beta-24-oxocholestanoyl-CoA  (cytosol)
   Genes: FNEB7-bin-3_CDS_6409